EMBL GEMs Atopobium vaginae PB189 T1 4, a genome-scale metabolic model of Atopobium vaginae PB189 T1 4: subsystems with one or two reactions
The model file names no subsystems; reactions are grouped by the subsystem or pathway that their identifiers have in BiGG, VMH, KEGG or MetaCyc, so a group may be only a fragment of its pathway.

Tyrosine metabolism
- H+ + 5-Carboxy-2-oxohept-3-enedioate -> CO2 + 2-Hydroxyhepta-2-4-dienedioate in the cytosol. 5 carboxy 2 oxohept 3 enedioate decarboxylation, no gene assigned.

Nucleotide Metabolism
- AMP + Inorganic triphosphate <-> ADP + Diphosphate in the cytosol. Adenylate kinase (Inorganic triphosphate) (EC 2.7.4.3), encoded by WP_006304401.1.
- ATP + Ammonium + UTP -> ADP + CTP + 2 H+ + Phosphate in the cytosol. CTP synthase  NH3 (EC 6.3.4.2), encoded by WP_006304086.1.

Nucleotides
- DAMP + DATP <-> 2 DADP in the cytosol. Adenylate kinase (d form), encoded by WP_006304401.1.

Methionine Metabolism
- S-Adenosyl-L-homocysteine + H2O <-> Adenosine + L-Homocysteine in the cytosol. Adenosylhomocysteinase (EC 3.3.1.1), no gene assigned.
- ATP + H2O + L-Methionine -> S-Adenosyl-L-methionine + Phosphate + Diphosphate in the cytosol. Methionine adenosyltransferase (EC 2.5.1.6), encoded by WP_006303532.1.

Purine metabolism (De novo)
- 5-amino-1-(5-phospho-D-ribosyl)imidazole + ATP + CO2 + H2O -> 5-amino-1-(5-phospho-D-ribosyl)imidazole-4-carboxylate + ADP + 2 H+ + Phosphate in the cytosol. Phosphoribosylaminoimidazole carboxylase  ATP dependent, encoded by WP_006303652.1 and WP_081451230.1.

Stickland Reaction
- 2-Oxoglutarate + D-Alanine <-> D-Glutamate + Pyruvate in the cytosol. D-alanine transaminase (EC 2.6.1.21), no gene assigned.

Methylglyoxal Metabolism
- Dihydroxyacetone phosphate -> Methylglyoxal + Phosphate in the cytosol. Methylglyoxal synthase (EC 4.2.3.3), spontaneous (no gene).
- H+ + Methylglyoxal + NADPH -> Acetol + NADP+ in the cytosol. Aldose reductase (methylglyoxal) (EC 1.1.1.-), encoded by WP_006303956.1.

Phenylalanine, tyrosine and tryptophan biosynthesis
- Chorismate + Ammonium -> Anthranilate + H+ + H2O + Pyruvate in the cytosol. Anthranilate synthase 2 (EC 4.1.3.27), encoded by WP_006303764.1 and WP_040326912.1.

Sulfur metabolism
- Adenosine 5'-phosphosulfate + Reduced thioredoxin -> AMP + 2 H+ + Sulfite + Oxidized thioredoxin in the cytosol. Adenosine 5'-phosphosulfate reductase; (EC 1.8.4.10), no gene assigned.

Aromatic Compound degradation
- ATP + CoA + 4 H+ + Benzoate -> AMP + Diphosphate + Benzoyl-CoA in the cytosol. Benzoate CoA ligase (EC 6.2.1.25), no gene assigned.
- CoA + 4 H+ + O-Succinylbenzoyl-CoA <-> Succinyl-CoA + Benzoyl-CoA in the cytosol. Benzoylsuccinyl-CoA thiolase, no gene assigned.

Glycine, serine and threonine metabolism
- Betaine aldehyde + H2O + NAD+ -> Glycine betaine + 2 H+ + NADH in the cytosol. Betaine-aldehyde dehydrogenase (EC 1.2.1.8), no gene assigned.

Nitrogen metabolism
- ATP + CO2 + Ammonium <-> ADP + Carbamoyl phosphate + 2 H+ in the cytosol. Carbamate kinase (EC 2.7.2.2), encoded by WP_006304268.1.
- 3 Menaquinol 8 [cytosol] + 2 H+ [periplasm] + Nitrite [periplasm] -> 3 Menaquinone 8 [cytosol] + 2 H2O [periplasm] + Ammonium [periplasm]. Nitrite Reductase (Menaquinole-8, periplasm), no gene assigned.

Other Amino Acid Metabolism
- Choline + NAD+ -> Betaine aldehyde + H+ + NADH in the cytosol. Choline dehydrogenase (EC 1.1.1.1), encoded by WP_006303608.1.

Pyrimidine metabolism
- DCMP + H+ + H2O <-> DUMP + Ammonium in the cytosol. DCMP deaminase (EC 3.5.4.12), encoded by WP_006304365.1.

Glycerolipid metabolism
- ATP + Dihydroxyacetone -> ADP + Dihydroxyacetone phosphate + H+ in the cytosol. Dihydroxyacetone kinase (EC 2.7.1.29), encoded by WP_006304447.1 or WP_006304688.1.

Polyprenyl Metabolism
- Farnesyl diphosphate + 7 Isopentenyl diphosphate -> 7 Diphosphate + All trans Decaprenyl diphosphate in the cytosol. Decaprenyl synthase (EC 2.5.1.91), encoded by WP_006303991.1.
- Isopentenyl diphosphate + All trans Decaprenyl diphosphate -> Diphosphate + Undecaprenyl diphosphate in the cytosol. Undecaprenyl-diphosphate synthase, encoded by WP_006303991.1.

Fructose and mannose metabolism
- D-Fructose 1-phosphate <-> Dihydroxyacetone phosphate + D-Glyceraldehyde in the cytosol. D Fructose 1 phosphate D glyceraldehyde 3 phosphate lyase (EC 4.1.2.13), encoded by WP_006303736.1 or WP_006304496.1.

Galactose metabolism
- Alpha-D-Galactose 1-phosphate + H+ + UTP <-> Diphosphate + UDPgalactose in the cytosol. Galactose 1 phosphate uridylyltransferase (EC 2.7.7.64), encoded by WP_006304095.1.

Glutamate metabolism
- ATP + L-Glutamate + Ammonium -> ADP + L-Glutamine + H+ + Phosphate in the cytosol. Glutamine synthetase (EC 6.3.1.2), encoded by WP_006303738.1 or WP_006304048.1.

Glyoxylate Metabolism
- 2 Glyoxylate + H+ -> 2-Hydroxy-3-oxopropanoate + CO2 in the cytosol. Glyoxalate carboligase (EC 4.1.1.47), no gene assigned.

Glyoxylate and dicarboxylate metabolism
- Glycolate + O2 -> Glyoxylate + Hydrogen peroxide in the cytosol. Glycolate oxidase (EC 1.1.3.15), no gene assigned.

Butanoate metabolism
- CO2 + H2O <-> H+ + Bicarbonate in the cytosol. HCO3 equilibration reaction (EC 4.2.1.1), spontaneous (no gene).

Transport, Outer Membrane
- 4-Hydroxyphenylacetate [extracellular space] <-> 4-Hydroxyphenylacetate [periplasm]. 4-hydroxyphenylacetate transport via diffusion (extracellular to periplasm), no gene assigned.

Vitamins and Cofactor Biosynthesis
- 2-C-methyl-D-erythritol 2,4-cyclodiphosphate + H+ + Ferredoxin (reduced form 4:2) -> 1-hydroxy-2-methyl-2-(E)-butenyl 4-diphosphate + H2O + Ferredoxin (oxidized form 4:2) in the cytosol. 2C-methyl-D-erythritol 2,4 cyclodiphosphate dehydratase, encoded by WP_006303872.1.
- D-4'-Phosphopantothenate + CTP + L-Cysteine -> N-((R)-4-Phosphopantothenoyl)-L-cysteine + CDP + H+ + Phosphate in the cytosol. Phosphopantothenate-cysteine ligase (EC 6.3.2.5), encoded by WP_006303490.1.

NAD Metabolism
- ATP + Deamino-NAD+ + L-Glutamine + H2O -> AMP + L-Glutamate + H+ + NAD+ + Diphosphate in the cytosol. Nicotinate-mononucleotide adenylyltransferase (EC 6.3.5.1), encoded by WP_006304014.1.

Biomass and maintenance functions
- ATP + H2O -> ADP + H+ + Phosphate in the cytosol. Nucleoside-triphosphatase (ATP) (EC 3.6.4.9), encoded by WP_006303662.1 or WP_006304633.1 or WP_081451281.1.
- ATP + H2O -> ADP + H+ + Phosphate in the cytosol. ATP maintenance requirement (EC 3.6.1.15, 3.6.1.3, 3.6.1.5), spontaneous (no gene).

Amino acids and related molecules
- N2-Acetyl-L-ornithine + L-Glutamate <-> N-Acetyl-L-glutamate + L Ornithine in the cytosol. Ornithine transacetylase (EC 2.3.1.35), no gene assigned.
- Carbamoyl phosphate + L Ornithine <-> L-Citrulline + H+ + Phosphate in the cytosol. Ornithine carbamoyltransferase (EC 2.1.3.3), no gene assigned.

Amino Acid Metabolism
- N2-Acetyl-L-ornithine + L-Glutamate <-> N-Acetyl-L-glutamate + Ornithine in the cytosol. Ornithine transacetylase (EC 2.3.1.35), encoded by WP_006304332.1.

Folate biosynthesis
- Chorismate + Ammonium -> 4-amino-4-deoxychorismate + H2O in the cytosol. PABB (EC 2.6.1.85), no gene assigned.

TCA cycle
- ATP + Bicarbonate + Pyruvate -> ADP + H+ + Oxaloacetate + Phosphate in the cytosol. Pyruvate carboxylase (EC 6.4.1.1), encoded by WP_006304591.1.

Central Metabolism
- ATP + Phosphate + Pyruvate -> AMP + H+ + Phosphoenolpyruvate + Diphosphate in the cytosol. Pyruvate,phosphate dikinase. (EC 2.7.9.1), encoded by WP_006303918.1.

Histidine metabolism
- ATP + Alpha-D-Ribose 5-phosphate <-> AMP + H+ + 5-Phospho-alpha-D-ribose 1-diphosphate in the cytosol. Phosphoribosylpyrophosphate synthetase (EC 2.7.6.1), encoded by WP_006304462.1.

Oxidoreduction of electron transfer metabolites
- H+ + NADPH + Succinyl-CoA <-> CoA + NADP+ + Succinic semialdehyde in the cytosol. Succinyl-coA reductase (NADPH) (EC 1.2.1.76), no gene assigned.

Citric Acid Cycle
- ATP + CoA + Succinate <-> ADP + Phosphate + Succinyl-CoA in the cytosol. Succinyl-CoA synthetase (ADP-forming) (EC 6.2.1.5), no gene assigned.

ATP-driven transport
- ATP [cytosol] + H2O [cytosol] + L-Threonine [extracellular space] -> ADP [cytosol] + H+ [cytosol] + Phosphate [cytosol] + L-Threonine [cytosol]. L-threonine transport via ABC system, encoded by WP_006304729.1 and WP_006304731.1 and WP_006304759.1 and WP_006304777.1 and WP_006304783.1.

Tryptophan metabolism
- 2-Oxoglutarate + L-Tryptophan <-> L-Glutamate + Indolepyruvate in the cytosol. Tryptophan transaminase (EC 2.6.1.27), encoded by WP_006304053.1.